A KEGG organism pathway
Organism: Cellulomonas sp. NTE-D12 (Prokaryotes > Bacteria > Actinomycetota > Cellulomonas)
Genes are placed on KEGG's reference pathway by orthology. The organism may not use every step.
Only part of this genome's gene assignments is listed here.

## Genes
- pnp (CELD12_21010): polyribonucleotide nucleotidyltransferase [K00962; EC 2.7.7.8]
- ruvC (CELD12_17900): crossover junction endodeoxyribonuclease RuvC [K01159; EC 3.1.21.10]
- dnaG (CELD12_13750): DNA primase [K02316; EC 2.7.7.101]
- dnaQ (CELD12_14480): DNA polymerase III subunit epsilon [K02342; EC 2.7.7.7]
- sbcC (CELD12_32370): DNA repair protein SbcC/Rad50 [K03546]
- sbcD (CELD12_32380): DNA repair protein SbcD/Mre11 [K03547]
- ruvA (CELD12_17910): Holliday junction ATP-dependent DNA helicase RuvA [K03550]
- ruvB (CELD12_17920): holliday junction DNA helicase RuvB [K03551; EC 5.6.2.4]
- recA (CELD12_20770): recombination protein RecA [K03553]
- recX (CELD12_20760): regulatory protein [K03565]
- recO (CELD12_13520): DNA repair protein RecO (recombination protein O) [K03584]
- recF (CELD12_33730): DNA replication and repair protein RecF [K03629]
- recN (CELD12_19900): DNA repair protein RecN (Recombination protein N) [K03631]
- recQ (CELD12_03920): ATP-dependent DNA helicase RecQ [K03654; EC 5.6.2.4]
- recG (CELD12_22600): ATP-dependent DNA helicase RecG [K03655; EC 5.6.2.4]
- CELD12_25730: ATP-dependent DNA helicase [K03657; EC 5.6.2.4]
- priA (CELD12_18490): primosomal protein N' (replication factor Y) (superfamily II helicase) [K04066; EC 5.6.2.4]

This pathway is Homologous recombination - Cellulomonas sp. NTE-D12.
KEGG pathway celn03440
Class: Genetic Information Processing > Replication and repair

Homologous recombination (HR) is essential for the accurate repair of DNA double-strand breaks (DSBs), potentially lethal lesions. HR takes place in the late S-G2 phase of the cell cycle and involves the generation of a single-stranded region of DNA, followed by strand invasion, formation of a Holliday junction, DNA synthesis using the intact strand as a template, branch migration and resolution. It is investigated that RecA/Rad51 family proteins play a central role. The breast cancer susceptibility protein Brca2 and the RecQ helicase BLM (Bloom syndrome mutated) are tumor suppressors that maintain genome integrity, at least in part, through HR.
